KBase model GCF_000019745.1: Fructose and mannose metabolism
Organism: Polynucleobacter necessarius STIR1
3 reactions and 3 genes.
The model file names no subsystems; reactions are grouped by the subsystem or pathway that their identifiers have in BiGG, VMH, KEGG or MetaCyc, so a group may be only a fragment of its pathway.

reaction | equation | compartment | EC | gene rule | PMID
rxn01870_c0: D-Fructose 1-phosphate D-glyceraldehyde-3-phosphate-lyase | D-fructose-1-phosphate ⇌ Glycerone-phosphate + D-Glyceraldehyde | cytosol | 4.1.2.13 | PNEC_RS07155 | -
rxn01329_c0: D-Mannose 6-phosphate 1,6-phosphomutase | D-mannose-6-phosphate ⇌ D-Mannose1-phosphate | cytosol | 5.4.2.8 | PNEC_RS03700 | -
rxn00640_c0: GDP:D-mannose-1-phosphate guanylyltransferase | GDP + D-Mannose1-phosphate ⇌ Phosphate + GDP-mannose | cytosol | 2.7.7.22 | PNEC_RS01640 | -